One subsystem of Clostridium beijerincki beijerinckii NCIMB 8052 SEED model (ModelSEED/ProjectNotebooks), a genome-scale metabolic model of an organism or community that the file does not name: 6 reactions and 5 genes.

reaction | equation | compartment | EC | gene rule | PMID
ATP:pyridoxal 5'-phosphotransferase | ATP + Pyridoxal <-> ADP + Pyridoxal phosphate | cytosol | 2.7.1.35 | peg.1822 | -
D-erythrose 4-phosphate:NAD+ oxidoreductase | H2O + NAD + D-Erythrose4-phosphate <-> NADH + 2 H+ + 4-Phosphoerythronate | cytosol | 1.2.1.72 | peg.594 | -
ATP:pyridoxal 5'-phosphotransferase | ATP + PM <-> ADP + Pyridoxamine phosphate | cytosol | 2.7.1.35 | peg.1822 | -
ATP:pyridoxal 5'-phosphotransferase | ATP + Pyridoxol <-> ADP + Pyridoxine phosphate | cytosol | 2.7.1.35 | peg.1822 | -
O-Phospho-4-hydroxy-L-threonine:2-oxoglutarate aminotransferase | 2-Oxoglutarate + 4-(Phosphonooxy)-threonine <-> L-Glutamate + 2-Oxo-3-hydroxy-4-phosphobutanoate | cytosol | 2.6.1.52 | peg.75 | -
rxn05144 | L-Glutamine + Glyceraldehyde3-phosphate + D-Ribulose5-phosphate -> 3 H2O + Phosphate + Pyridoxal phosphate + L-Glutamate + 2 H+ | cytosol | - | peg.4955 and peg.4956 | -

Genes: peg.1822, peg.594, peg.75, peg.4955, peg.4956

Subsystem: Pyridoxin (Vitamin B6) Biosynthesis